SRR9206405.asm1 (Gibbons-Lab/2021_microbiome_course_data): Carbohydrate Metabolism
Organism: an organism or community that the file does not name
6 reactions and 3 genes.
The model file names no subsystems; reactions are grouped by the subsystem or pathway that their identifiers have in BiGG, VMH, KEGG or MetaCyc, so a group may be only a fragment of its pathway.

1. Acetate CoA ligase AMP-forming
   Acetate + ATP → Acetyl adenylate + Diphosphate  (cytosol)
   Genes: k141_3_8

2. Acetyl adenylate CoA ligase AMP-forming
   Acetyl adenylate + CoA ⇌ Acetyl-CoA + AMP  (cytosol)
   Genes: k141_3_8

3. Alpha-D-Glucose 1-epimerase
   D-Glucose ⇌ Beta-D-Glucose  (cytosol)
   Genes: k141_44_180

4. ATP D-glucose 6-phosphotransferase
   ATP + Beta-D-Glucose → ADP + Beta D glucose 6 phosphate + H+  (cytosol)
   Genes: k141_70_6

5. Aldose 1-epimerase, EC 5.1.3.3
   Alpha D-glucose ⇌ D-Glucose  (cytosol)
   Genes: k141_44_180
   MetaNetX MNXR137960

6. Hexokinase (D-glucose:ATP)
   ATP + D-Glucose → ADP + D-Glucose 6-phosphate + H+  (cytosol)
   Genes: k141_70_6

Genes: k141_3_8, k141_70_6, k141_44_180